360107.7 (emmamglass/ProbioticsAndWomensHealth): Glucosinolate biosynthesis
Organism: Campylobacter hominis ATCC BAA-381
6 reactions and 1 gene.
The model file names no subsystems; reactions are grouped by the subsystem or pathway that their identifiers have in BiGG, VMH, KEGG or MetaCyc, so a group may be only a fragment of its pathway.
Gene identifiers with a prefix, such as cha:CHAB381_0124, appear to be sequence matches in KEGG and can belong to other species.

1. 2-(2'-methylthio)ethylmalate hydroxymutase, EC 5.4.4.-
   2-(2'-Methylthio)ethylmalate <=> 3-(2'-Methylthio)ethylmalate  (cytosol)
   Genes: cha:CHAB381_0124

2. 2-(3'-methylthio)heptylmalate hydroxymutase, EC 5.4.4.-
   2-(7'-Methylthio)heptylmalate <=> 3-(7'-Methylthio)heptylmalate  (cytosol)
   Genes: cha:CHAB381_0124

3. 2-(3'-methylthio)butylmalate hydroxymutase, EC 5.4.4.-
   2-(4'-Methylthio)butylmalate <=> 3-(4'-Methylthio)butylmalate  (cytosol)
   Genes: cha:CHAB381_0124

4. 2-(3'-methylthio)pentylmalate hydroxymutase, EC 5.4.4.-
   2-(5'-Methylthio)pentylmalate <=> 3-(5'-Methylthio)pentylmalate  (cytosol)
   Genes: cha:CHAB381_0124

5. 2-(3'-methylthio)hexylmalate hydroxymutase, EC 5.4.4.-
   2-(6'-Methylthio)hexylmalate <=> 3-(6'-Methylthio)hexylmalate  (cytosol)
   Genes: cha:CHAB381_0124

6. 2-(3'-methylthio)propylmalate hydroxymutase, EC 5.4.4.-
   2-(3'-Methylthio)propylmalate <=> 3-(3'-Methylthio)propylmalate  (cytosol)
   Genes: cha:CHAB381_0124